bin_101 (msysbio/microbetag): Glutamate metabolism
Organism: an organism or community that the file does not name
7 reactions and 6 genes.
The model file names no subsystems; reactions are grouped by the subsystem or pathway that their identifiers have in BiGG, VMH, KEGG or MetaCyc, so a group may be only a fragment of its pathway.

- N-Acetyl-D-glucosamine 1-phosphate + H+ + UTP <-> Diphosphate + UDP-N-acetyl-D-galactosamine in the cytosol. UDP N acetylglucosamine diphosphorylase (EC 2.7.7.23), encoded by c_000000005852_18740_19747__.
- ATP + L-Glutamate + Ammonium -> ADP + L-Glutamine + H+ + Phosphate in the cytosol. Glutamine synthetase (EC 6.3.1.2), encoded by c_000000001810_22143_23495__ or c_000000050535_435_2021__.
- L-Glutamine + H2O -> L-Glutamate + Ammonium in the cytosol. Glutaminase (EC 1.4.1.13, 1.4.7.1, 3.5.1.2, 3.5.1.38, 4.3.3.6, 6.3.4.2, 6.3.5.2, 6.3.5.4, 6.3.5.5), encoded by c_000000001810_23499_25025__.
- L-Glutamate + H2O + NAD+ <-> 2-Oxoglutarate + H+ + NADH + Ammonium in the cytosol. Glutamate dehydrogenase  NAD (EC 1.4.1.2, 1.4.1.3, 1.4.1.4), encoded by c_000000019362_20400_21647__.
- L-Glutamate + H2O + NADP+ <-> 2-Oxoglutarate + H+ + NADPH + Ammonium in the cytosol. Glutamate dehydrogenase (NADP) (EC 1.4.1.13, 1.4.1.3, 1.4.1.4), encoded by c_000000019362_20400_21647__.
- 2-Oxoglutarate + L-Glutamine + H+ + NADH -> 2 L-Glutamate + NAD+ in the cytosol. Glutamate synthase  NADH2 (EC 1.4.1.14), encoded by c_000000002415_25670_26905__.
- 2-Oxoglutarate + L-Glutamine + H+ + NADPH -> 2 L-Glutamate + NADP+ in the cytosol. Glutamate synthase (NADPH) (EC 1.4.1.13), encoded by c_000000002415_25670_26905__.

Genes: c_000000001810_22143_23495__, c_000000050535_435_2021__, c_000000019362_20400_21647__, c_000000001810_23499_25025__, c_000000002415_25670_26905__, c_000000005852_18740_19747__